262209.27 (emmamglass/ProbioticsAndWomensHealth): Chlorocyclohexane and chlorobenzene degradation
Organism: Janibacter melonis
11 reactions and 7 genes.
The model file names no subsystems; reactions are grouped by the subsystem or pathway that their identifiers have in BiGG, VMH, KEGG or MetaCyc, so a group may be only a fragment of its pathway.
Identifiers like llu:AKJ09_01258 are KEGG genes, often of other species, which seem to stand in for this genome's matching genes.

reaction | equation | compartment | EC | gene rule | PMID
4-carboxymethylenebut-2-en-4-olide lactonohydrolase | trans-4-Carboxymethylenebut-2-en-4-olide + H2O <=> Maleylacetate + H+ | cytosol | 3.1.1.45 | llu:AKJ09_01258 or jme:EEW87_001010 or cmi:CMM_2922 | -
4-Carboxymethylenebut-2-en-4-olide lactonohydrolase | 4-Carboxymethylenebut-2-en-4-olide + H2O <=> H+ + Maleylacetate | cytosol | 3.1.1.45 | llu:AKJ09_01258 or jme:EEW87_001010 or cmi:CMM_2922 | -
4-carboxymethylenebut-2-en-4-olide lactonohydrolase | 2,5-Dichloro-carboxymethylenebut-2-en-4-olide + H2O => 2,5-Dichloro-4-oxohex-2-enedioate + H+ | cytosol | 3.1.1.45 | llu:AKJ09_01258 or jme:EEW87_001010 or cmi:CMM_2922 | -
2,3,5-trichlorodienelactone lactonohydrolase | 2,3,5-Trichlorodienelactone + H2O => 2,3,5-Trichloromaleylacetate + H+ | cytosol | 3.1.1.45 | llu:AKJ09_01258 or jme:EEW87_001010 or cmi:CMM_2922 | -
Protoanemonin lactonohydrolase | Protoanemonin + H2O <=> cis-Acetylacrylate + H+ | cytosol | 3.1.1.45 | llu:AKJ09_01258 or jme:EEW87_001010 or cmi:CMM_2922 | -
rxn03706 | 4-Chlorocatechol + O2 => 5-Chloro-2-hydroxymuconic semialdehyde + H+ | cytosol | 1.13.11.2 | jme:EEW87_015345 or trs:Terro_2111 | -
1,3,4,6-Tetrachloro-1,4-cyclohexadiene chlorohydrolase | 1,3,4,6-Tetrachloro-1,4-cyclohexadiene + H2O <=> H+ + Cl- + 2,4,5-Trichloro-2,5-cyclohexadiene-1-ol | cytosol | 3.8.1.5 | dia:Dtpsy_1592 | -
LINB2-RXN | 2,4,5-Trichloro-2,5-cyclohexadiene-1-ol + H2O <=> 2,5-Dichloro-2,5-cyclohexadiene-1,4-diol + H+ + Cl- | cytosol | 3.8.1.5 | dia:Dtpsy_1592 | -
beta-hexachlorocyclohexane halidohydrolase | beta-BHC + H2O <=> beta-2,3,4,5,6-Pentachlorocyclohexanol + H+ + Cl- | cytosol | 3.8.1.5 | dia:Dtpsy_1592 | -
beta-2,3,4,5,6-Pentachlorocyclohexanol halidohydrolase | H2O + beta-2,3,4,5,6-Pentachlorocyclohexanol <=> beta-2,3,5,6-Tetrachloro-1,4-cyclohexanediol + H+ + Cl- | cytosol | 3.8.1.5 | dia:Dtpsy_1592 | -
Chloroacetic acid halidohydrolase | H2O + Chloroacetic acid <=> H+ + Cl- + Glycolate | cytosol | 3.8.1.2, 3.8.1.3 | jme:EEW87_008205 | -